Phenylalanine, tyrosine and tryptophan biosynthesis in Hydrogenobacter thermophilus TK-6
Subsystem of KBase model GCF_000010785.1, a genome-scale metabolic model of Hydrogenobacter thermophilus TK-6. It holds 18 reactions and 15 genes.
The model file names no subsystems; reactions are grouped by the subsystem or pathway that their identifiers have in BiGG, VMH, KEGG or MetaCyc, so a group may be only a fragment of its pathway.

reaction | equation | compartment | EC | gene rule | PMID
ATP:shikimate 3-phosphotransferase | ATP + Shikimate <=> ADP + H+ + 3-phosphoshikimate | cytosol | 2.7.1.71 | HTH_RS00335 | -
Phosphoenolpyruvate:3-phosphoshikimate 5-O-(1-carboxyvinyl)-transferase | Phosphoenolpyruvate + 3-phosphoshikimate <=> Phosphate + 5-O--1-Carboxyvinyl-3-phosphoshikimate | cytosol | 2.5.1.19 | HTH_RS08700 | -
5-O-(1-Carboxyvinyl)-3-phosphoshikimate phosphate-lyase (chorismate-forming) | 5-O--1-Carboxyvinyl-3-phosphoshikimate => Phosphate + Chorismate | cytosol | 4.2.3.5 | HTH_RS01075 | -
Chorismate pyruvate-lyase (amino-accepting) | L-Glutamine + Chorismate => Pyruvate + L-Glutamate + H+ + Anthranilate | cytosol | 4.1.3.27 | HTH_RS00390 and HTH_RS03870 | -
N-(5-Phospho-D-ribosyl)anthranilate:pyrophosphate phosphoribosyl-transferase | Anthranilate + PRPP => PPi + H+ + N-5-phosphoribosyl-anthranilate | cytosol | 2.4.2.18 | HTH_RS07495 | -
N-(5-Phospho-beta-D-ribosyl)anthranilate ketol-isomerase | N-5-phosphoribosyl-anthranilate <=> 1-(2-carboxyphenylamino)-1-deoxyribulose 5-phosphate | cytosol | 5.3.1.24 | HTH_RS00960 | -
1-(2-Carboxyphenylamino)-1-deoxy-D-ribulose-5-phosphate carboxy-lyase(cyclizing) | H+ + 1-(2-carboxyphenylamino)-1-deoxyribulose 5-phosphate => H2O + CO2 + Indoleglycerol phosphate | cytosol | 4.1.1.48 | HTH_RS00555 | -
(1S,2R)-1-C-(indol-3-yl)glycerol 3-phosphate D-glyceraldehyde-3-phosphate-lyase | Indoleglycerol phosphate <=> Glyceraldehyde3-phosphate + indol | cytosol | 4.1.2.8, 4.2.1.20 | HTH_RS05205 and HTH_RS08560 | -
L-serine hydro-lyase (adding indole; L-tryptophan-forming) | L-Serine + indol => H2O + L-Tryptophan | cytosol | 4.2.1.122, 4.2.1.20 | HTH_RS05205 and HTH_RS08560 | -
chorismate pyruvate-lyase (amino-accepting; anthranilate-forming) | NH3 + Chorismate => H2O + Pyruvate + H+ + Anthranilate | cytosol | 4.1.3.27 | HTH_RS00390 and HTH_RS03870 | -
Chorismate pyruvatemutase | Chorismate => Prephenate | cytosol | 5.4.99.5 | - | -
Prephenate:NAD+ oxidoreductase(decarboxylating) | NAD + Prephenate => NADH + CO2 + p-hydroxyphenylpyruvate | cytosol | 1.3.1.12 | HTH_RS03330 | -
Prephenate:NADP+ oxidoreductase(decarboxylating) | NADP + Prephenate => NADPH + CO2 + p-hydroxyphenylpyruvate | cytosol | 1.3.1.13 | HTH_RS03330 | -
prephenate hydro-lyase (decarboxylating; phenylpyruvate-forming) | H+ + Prephenate => H2O + CO2 + Phenylpyruvate | cytosol | 4.2.1.51, 4.2.1.91 | HTH_RS07050 | -
Shikimate:NADP+ 3-oxidoreductase | NADP + Shikimate <=> NADPH + H+ + 3-Dehydroshikimate | cytosol | 1.1.1.25, 1.1.1.282 | HTH_RS06600 | -
Phosphoenolpyruvate:D-erythrose-4-phosphate C-(1-carboxyvinyl)transferase (phosphate hydrolysing, 2-carboxy-2-oxoethyl-forming) | H2O + Phosphoenolpyruvate + D-Erythrose4-phosphate => Phosphate + DAHP | cytosol | 2.5.1.54, 4.1.2.15 | - | -
2-Dehydro-3-deoxy-D-arabino-heptonate 7-phosphate phosphate-lyase (cyclyzing) | DAHP => Phosphate + 5-Dehydroquinate | cytosol | 4.2.3.4 | HTH_RS06050 | -
3-Dehydroquinate hydro-lyase | 5-Dehydroquinate => H2O + 3-Dehydroshikimate | cytosol | 4.2.1.10 | HTH_RS00965 | -

Genes: HTH_RS05205, HTH_RS08560, HTH_RS00335, HTH_RS03330, HTH_RS06050, HTH_RS00390, HTH_RS03870, HTH_RS06600, HTH_RS07050, HTH_RS01075, HTH_RS00960, HTH_RS07495, HTH_RS08700, HTH_RS00965, HTH_RS00555